One subsystem of 1870984.4 (emmamglass/ProbioticsAndWomensHealth), a genome-scale metabolic model of Anaerococcus mediterraneensis: 9 reactions and 9 genes.
The model file names no subsystems; reactions are grouped by the subsystem or pathway that their identifiers have in BiGG, VMH, KEGG or MetaCyc, so a group may be only a fragment of its pathway.
Gene identifiers with a prefix, such as apr:Apre_0077, appear to be sequence matches in KEGG and can belong to other species.

- N-Acetyl-D-glucosamine 6-phosphate + H2O <=> Acetate + D-Glucosamine phosphate in the cytosol. N-Acetyl-D-glucosamine-6-phosphate amidohydrolase (EC 3.5.1.25), encoded by apr:Apre_0077.
- H2O + D-Glucosamine phosphate <=> NH3 + 6-O-phosphonato-beta-D-fructofuranose in the cytosol. D-Glucosamine-6-Phosphate Aminohydrolase (Ketol Isomerizing) (EC 3.5.99.6), encoded by apr:Apre_1656.
- D-Glucosamine phosphate <=> D-Glucosamine1-phosphate in the cytosol. Phosphoglucosamine Mutase (EC 5.4.2.10), encoded by apr:Apre_1152.
- D-Glucosamine1-phosphate + Acetyl-CoA => CoA + H+ + N-Acetyl-D-glucosamine1-phosphate in the cytosol. Glucosamine-1-Phosphate N-Acetyltransferase (EC 2.3.1.157), encoded by apr:Apre_0970.
- UTP + N-Acetyl-D-glucosamine1-phosphate <=> PPi + UDP-N-acetylglucosamine in the cytosol. Udp-N-Acetylglucosamine Diphosphorylase (EC 2.7.7.23), encoded by apr:Apre_0970.
- UDP-N-acetylglucosamine + Phosphoenolpyruvate => UDP-N-acetylglucosamine enolpyruvate + Phosphate in the cytosol. Phosphoenolpyruvate:Udp-N-Acetyl-D-Glucosamine 1-Carboxyvinyl-Transferase (EC 2.5.1.7), encoded by mgg:MPLG2_1034 or paus:NCTC13651_01229 or apr:Apre_0757.
- NADP + UDP-MurNAc <=> NADPH + H+ + UDP-N-acetylglucosamine enolpyruvate in the cytosol. UDP-N-acetylmuramate:NADP+ oxidoreductase (EC 1.1.1.158, 1.3.1.98), encoded by apr:Apre_0671.
- UDP-MurNAc + NAD <=> NADH + H+ + UDP-N-acetylglucosamine enolpyruvate in the cytosol. UDP-N-acetylmuramate:NADP+ oxidoreductase (EC 1.1.1.158, 1.3.1.98), encoded by apr:Apre_0671.
- Chitobiose + H2O <=> 2 N-Acetyl-beta-D-glucosamine in the cytosol. chitobiose N-acetylglucosaminohydrolase (EC 3.2.1.52), encoded by strn:SNAG_1586.

Genes: mgg:MPLG2_1034, paus:NCTC13651_01229, apr:Apre_0757, apr:Apre_1656, apr:Apre_0970, apr:Apre_0077, apr:Apre_1152, apr:Apre_0671, strn:SNAG_1586

Subsystem: Amino sugar and nucleotide sugar metabolism